One subsystem of Path2Models BMID000000140427, a genome-scale metabolic model of Escherichia coli (strain K12 / W3110 / ATCC 27325 / DSM 5911): 1 reaction and 2 genes.
The model assigns no subsystems; reactions are grouped by the KEGG pathway of their KEGG reaction, so a group may be only a fragment of its pathway. Arrows are two-way because the pipeline did not curate directions.

reaction | equation | compartment | EC | gene rule | PMID
Acetyl-CoA:acetyl-CoA C-acetyltransferase | CoA + acetoacetyl-CoA(4-) ⇌ 2 acetyl-CoA(4-) | intracellular | 2.3.1.16, 2.3.1.9 | Y75_p2187 or Y75_p2778 | -

Genes: Y75_p2187, Y75_p2778

Subsystem: Synthesis and degradation of ketone bodies